yeast801 (daiki-ida/FastKnock): Fatty acid degradation
Organism: Saccharomyces cerevisiae S288C
91 reactions and 19 genes.

reaction | equation | compartment | EC | gene rule | PMID
acetyl-CoA C-acyltransferase (palmitoyl-CoA) | 3-oxooctadecanoyl-CoA + CoA → acetyl-CoA + palmitoyl-CoA | peroxisome | 2.3.1.16 | POT1 | -
acyl-CoA oxidase (hexadecanoyl-CoA) | oxygen + palmitoyl-CoA → hexadec-2-enoyl-CoA + hydrogen peroxide | peroxisome | 1.3.3.6 | POX1 | -
fatty-acid--CoA ligase (hexadecanoate) | ATP + CoA + palmitate ⇌ AMP + diphosphate + palmitoyl-CoA | peroxisome | 6.2.1.3 | FAA2 | -
acetyl-CoA C-acyltransferase (tetracosanoyl-CoA) | 3-oxohexacosanoyl-CoA + CoA → acetyl-CoA + tetracosanoyl-CoA | peroxisome | 2.3.1.16 | POT1 | -
acyl-CoA oxidase (tetracosanoyl-CoA) | oxygen + tetracosanoyl-CoA → hydrogen peroxide + trans-tetracos-2-enoyl-CoA | peroxisome | 1.3.3.6 | POX1 | 12697341
acetyl-CoA C-acyltransferase (myristoyl-CoA) | 3-oxopalmitoyl-CoA + CoA → acetyl-CoA + myristoyl-CoA | peroxisome | 2.3.1.16 | POT1 | -
acyl-CoA oxidase (tetradecanoyl-CoA) | myristoyl-CoA + oxygen → hydrogen peroxide + trans-tetradec-2-enoyl-CoA | peroxisome | 1.3.3.6 | POX1 | -
fatty-acid--CoA ligase (tetradecanoate) | ATP + CoA + myristate ⇌ AMP + diphosphate + myristoyl-CoA | peroxisome | 6.2.1.3 | FAA2 | -
acetyl-CoA C-acetyltransferase | 2 acetyl-CoA → acetoacetyl-CoA + CoA | cytoplasm | 2.3.1.9 | ERG10 | -
acetyl-CoA C-acetyltransferase | 2 acetyl-CoA → acetoacetyl-CoA + CoA | mitochondrion | 2.3.1.9 | ERG10 | -
acetyl-CoA C-acyltransferase (lauroyl-CoA) | 3-oxotetradecanoyl-CoA + CoA → acetyl-CoA + lauroyl-CoA | peroxisome | 2.3.1.16 | POT1 | -
acyl-CoA oxidase (dodecanoyl-CoA) | lauroyl-CoA + oxygen → hydrogen peroxide + trans-dodec-2-enoyl-CoA | peroxisome | 1.3.3.6 | POX1 | -
fatty-acid--CoA ligase (dodecanoate) | ATP + CoA + laurate ⇌ AMP + diphosphate + lauroyl-CoA | peroxisome | 6.2.1.3 | FAA2 | -
acetyl-CoA C-acyltransferase (octanoyl-CoA) | 3-oxodecanoyl-CoA + CoA → acetyl-CoA + octanoyl-CoA | peroxisome | 2.3.1.16 | POT1 | -
fatty-acid--CoA ligase (octanoate) | ATP + CoA + octanoate ⇌ AMP + diphosphate + octanoyl-CoA | peroxisome | 6.2.1.3 | FAA2 | -
acyl-CoA oxidase (octanoyl-CoA) | octanoyl-CoA + oxygen → hydrogen peroxide + trans-oct-2-enoyl-CoA | peroxisome | 1.3.3.6 | POX1 | 12697341
acetyl-CoA C-acyltransferase (decanoyl-CoA) | 3-oxolauroyl-CoA + CoA → acetyl-CoA + decanoyl-CoA | peroxisome | 2.3.1.16 | POT1 | -
acyl-CoA oxidase (decanoyl-CoA) | decanoyl-CoA + oxygen → hydrogen peroxide + trans-dec-2-enoyl-CoA | peroxisome | 1.3.3.6 | POX1 | -
fatty-acid--CoA ligase (decanoate) | ATP + CoA + decanoate ⇌ AMP + decanoyl-CoA + diphosphate | peroxisome | 6.2.1.3 | FAA2 | -
acyl-CoA oxidase (hexacosanoyl-CoA) | hexacosanoyl-CoA + oxygen → hydrogen peroxide + trans-hexacos-2-enoyl-CoA | peroxisome | 1.3.3.6 | POX1 | -
mitochondrial alcohol dehydrogenase | acetaldehyde + H+ + NADH → ethanol + NAD | mitochondrion | 1.1.1.1 | ADH4 or ADH3 | 12499363
aldehyde dehydrogenase (2-methylbutanol, NAD) | 2-methylbutanal + H+ + NADH → 2-methylbutanol + NAD | cytoplasm | 1.1.1.-, 1.1.1.1, 1.1.1.284 | ADH5 or SFA1 or ADH1 | 12702265
aldehyde dehydrogenase (2-methylbutanol, NAD) | 2-methylbutanal + H+ + NADH → 2-methylbutanol + NAD | mitochondrion | 1.1.1.1 | ADH4 or ADH3 | 12499363
aldehyde dehydrogenase (2-phenylethanol, NAD) | H+ + NADH + phenylacetaldehyde → 2-phenylethanol + NAD | cytoplasm | 1.1.1.-, 1.1.1.1, 1.1.1.284 | ADH5 or SFA1 or ADH1 | 12702265
aldehyde dehydrogenase (2-phenylethanol, NAD) | H+ + NADH + phenylacetaldehyde → 2-phenylethanol + NAD | mitochondrion | 1.1.1.1 | ADH4 or ADH3 | 12499363
aldehyde dehydrogenase (acetylaldehyde, NAD) | acetaldehyde + H2O + NAD → acetate + 2 H+ + NADH | mitochondrion | 1.2.1.5 | ALD4 | 15256563
aldehyde dehydrogenase (acetylaldehyde, NADP) | acetaldehyde + H2O + NADP(+) → acetate + 2 H+ + NADPH | mitochondrion | 1.2.1.5 | ALD5 or ALD4 | 15256563
aldehyde dehydrogenase (indole-3-acetaldehyde, NAD) | H2O + indol-3-ylacetaldehyde + NAD → 2 H+ + indole-3-acetate + NADH | mitochondrion | 1.2.1.5 | ALD4 | -
aldehyde dehydrogenase (indole-3-acetaldehyde, NADP) | H2O + indol-3-ylacetaldehyde + NADP(+) → 2 H+ + indole-3-acetate + NADPH | mitochondrion | 1.2.1.5 | ALD5 or ALD4 | 9675847
aldehyde dehydrogenase (isoamyl alcohol, NAD) | 3-methylbutanal + H+ + NADH → isoamylol + NAD | cytoplasm | 1.1.1.-, 1.1.1.1, 1.1.1.284 | ADH5 or SFA1 or ADH1 | 12702265
aldehyde dehydrogenase (isoamyl alcohol, NAD) | 3-methylbutanal + H+ + NADH → isoamylol + NAD | mitochondrion | 1.1.1.1 | ADH4 or ADH3 | 12499363
aldehyde dehydrogenase (isobutyl alcohol, NAD) | H+ + isobutyraldehyde + NADH → isobutanol + NAD | cytoplasm | 1.1.1.-, 1.1.1.1, 1.1.1.284 | ADH5 or SFA1 or ADH1 | 12702265
aldehyde dehydrogenase (isobutyl alcohol, NAD) | H+ + isobutyraldehyde + NADH → isobutanol + NAD | mitochondrion | 1.1.1.1 | ADH4 or ADH3 | 12499363
aldehyde dehydrogenase (tryptophol, NAD) | H+ + indol-3-ylacetaldehyde + NADH → NAD + tryptophol | cytoplasm | 1.1.1.-, 1.1.1.1, 1.1.1.284 | ADH5 or SFA1 or ADH1 | 12702265
aldehyde dehydrogenase (tryptophol, NAD) | H+ + indol-3-ylacetaldehyde + NADH → NAD + tryptophol | mitochondrion | 1.1.1.1 | ADH4 or ADH3 | 12499363
Aminobutyraldehyde dehydrogenase | 4-aminobutanal + H2O + NAD → gamma-aminobutyrate + 2 H+ + NADH | mitochondrion | 1.2.1.5 | ALD4 | -
formaldehyde dehydrogenase | formaldehyde + glutathione + NAD → H+ + NADH + S-formylglutathione | cytoplasm | 1.1.1.-, 1.1.1.1, 1.1.1.284 | SFA1 | -
N-formyltyrosine oxidase | H+ + 2 N-formyl-L-tyrosine + NADPH → N,N'-diformyldityrosine + NADP(+) | cytoplasm | 1.14.14.- | DIT2 and DIT1 | 8706696
aldehyde dehydrogenase (acetaldehyde, NADP) | acetaldehyde + H2O + NADP(+) → acetate + 2 H+ + NADPH | cytoplasm | 1.2.1.4 | ALD6 | 15256563
aldehyde dehydrogenase (indole-3-acetaldehyde, NADP) | H2O + indol-3-ylacetaldehyde + NADP(+) → 2 H+ + indole-3-acetate + NADPH | cytoplasm | 1.2.1.4 | ALD6 | -
phytoceramidase | cerotic acid + phytosphingosine → ceramide-2 (C26) | endoplasmic reticulum | 1.14.14.- | DIT2 | -
fatty-acid--CoA ligase (dodecanoate), ER membrane | CoA + ATP + laurate ⇌ lauroyl-CoA + AMP + diphosphate | endoplasmic reticulum membrane | 6.2.1.3 | FAA1 | 22345606
fatty-acid--CoA ligase (tetradecanoate), ER membrane | CoA + ATP + myristate ⇌ myristoyl-CoA + AMP + diphosphate | endoplasmic reticulum membrane | 6.2.1.3 | FAA4 or FAA1 | 22345606
fatty-acid--CoA ligase (hexadecanoate), ER membrane | CoA + ATP + palmitate ⇌ palmitoyl-CoA + AMP + diphosphate | endoplasmic reticulum membrane | 6.2.1.3 | FAA4 or FAA1 | 22345606
fatty-acid--CoA ligase (hexadecenoate), ER membrane | CoA + ATP + palmitoleate ⇌ palmitoleoyl-CoA(4-) + AMP + diphosphate | endoplasmic reticulum membrane | 6.2.1.3 | FAA4 or FAA1 | 22345606
fatty-acid--CoA ligase (octadecanoate), ER membrane | CoA + ATP + stearate ⇌ stearoyl-CoA + AMP + diphosphate | endoplasmic reticulum membrane | 6.2.1.3 | FAA4 or FAA1 | 22345606
fatty-acid--CoA ligase (octadecenoate), ER membrane | CoA + ATP + oleate ⇌ oleoyl-CoA + AMP + diphosphate | endoplasmic reticulum membrane | 6.2.1.3 | FAA4 or FAA1 | 22345606
fatty-acid--CoA ligase (dodecanoate), lipid particle | CoA + ATP + laurate ⇌ diphosphate + AMP + lauroyl-CoA | lipid particle | 6.2.1.3 | FAA1 | 22345606
fatty-acid--CoA ligase (tetradecanoate), lipid particle | CoA + ATP + myristate ⇌ diphosphate + AMP + myristoyl-CoA | lipid particle | 6.2.1.3 | FAA4 or FAA1 | 22345606
fatty-acid--CoA ligase (hexadecanoate), lipid particle | CoA + ATP + palmitate ⇌ diphosphate + AMP + palmitoyl-CoA | lipid particle | 6.2.1.3 | FAA4 or FAA1 | 22345606
fatty-acid--CoA ligase (hexadecenoate), lipid particle | CoA + ATP + palmitoleate ⇌ diphosphate + AMP + palmitoleoyl-CoA(4-) | lipid particle | 6.2.1.3 | FAA4 or FAA1 | 22345606
fatty-acid--CoA ligase (octadecanoate), lipid particle | CoA + ATP + stearate ⇌ diphosphate + AMP + stearoyl-CoA | lipid particle | 6.2.1.3 | FAA4 or FAA1 | 22345606
fatty-acid--CoA ligase (octadecenoate), lipid particle | CoA + ATP + oleate ⇌ diphosphate + AMP + oleoyl-CoA | lipid particle | 6.2.1.3 | FAA4 or FAA1 | 22345606
fatty-acid--CoA ligase (hexadecenoate), peroxisome | ATP + CoA + palmitoleate ⇌ AMP + diphosphate + palmitoleoyl-CoA(4-) | peroxisome | 6.2.1.3 | FAA2 | 22345606
acyl-CoA oxidase (palmitoleoyl-CoA) | oxygen + palmitoleoyl-CoA(4-) → hydrogen peroxide + trans-2,cis-9-hexadecadienoyl-CoA | peroxisome | 1.3.3.6 | POX1 | 12697341
fatty-acid--CoA ligase (octadecanoate), peroxisome | ATP + CoA + stearate ⇌ AMP + diphosphate + stearoyl-CoA | peroxisome | 6.2.1.3 | FAA2 | 22345606
acyl-CoA oxidase (octadecanoyl-CoA) | oxygen + stearoyl-CoA → hydrogen peroxide + trans-octadec-2-enoyl-CoA | peroxisome | 1.3.3.6 | POX1 | -
fatty-acid--CoA ligase (octadecenoate), peroxisome | ATP + CoA + oleate ⇌ AMP + diphosphate + oleoyl-CoA | peroxisome | 6.2.1.3 | FAA2 | 22345606
acyl-CoA oxidase (oleoyl-CoA) | oleoyl-CoA + oxygen → hydrogen peroxide + trans-2,cis-9-octadecadienoyl-CoA | peroxisome | 1.3.3.6 | POX1 | 12697341
fatty-acid--CoA ligase (arachidate), cell envelope | ATP + CoA + arachidate ⇌ AMP + diphosphate + icosanoyl-CoA | cell envelope | 6.2.1.3 | FAA3 | 22345606
fatty-acid--CoA ligase (behenate), cell envelope | ATP + CoA + behenate ⇌ AMP + diphosphate + docosanoyl-CoA | cell envelope | 6.2.1.3 | FAA3 | 22345606
fatty-acid--CoA ligase (lignoceric acid), cell envelope | ATP + CoA + lignoceric acid ⇌ AMP + diphosphate + tetracosanoyl-CoA | cell envelope | 6.2.1.3 | FAA3 | 22345606
fatty-acid--CoA ligase (cerotic acid), cell envelope | ATP + CoA + cerotic acid ⇌ AMP + diphosphate + hexacosanoyl-CoA | cell envelope | 6.2.1.3 | FAA3 | 22345606
acetyl-CoA C-acyltransferase (acetyl-CoA) | CoA + acetoacetyl-CoA → 2 acetyl-CoA | peroxisome | 2.3.1.16 | POT1 | 12697341
acetyl-CoA C-acyltransferase (butanoyl-CoA) | CoA + 3-oxohexanoyl-CoA → acetyl-CoA + butanoyl-CoA | peroxisome | 2.3.1.16 | POT1 | 12697341
acyl-CoA oxidase (butanoyl-CoA) | oxygen + butanoyl-CoA → hydrogen peroxide + but-2-enoyl-CoA | peroxisome | 1.3.3.6 | POX1 | 12697341
acetyl-CoA C-acyltransferase (hexanoyl-CoA) | CoA + 3-oxooctanoyl-CoA → acetyl-CoA + hexanoyl-CoA | peroxisome | 2.3.1.16 | POT1 | 12697341
acyl-CoA oxidase (hexanoyl-CoA) | oxygen + hexanoyl-CoA → hydrogen peroxide + trans-hex-2-enoyl-CoA | peroxisome | 1.3.3.6 | POX1 | 12697341
acetyl-CoA C-acyltransferase (stearoyl-CoA) | CoA + 3-oxoicosanoyl-CoA → acetyl-CoA + stearoyl-CoA | peroxisome | 2.3.1.16 | POT1 | 12697341
acetyl-CoA C-acyltransferase (icosanoyl-CoA) | CoA + 3-oxodocosanoyl-CoA → acetyl-CoA + icosanoyl-CoA | peroxisome | 2.3.1.16 | POT1 | 12697341
acyl-CoA oxidase (icosanoyl-CoA) | oxygen + icosanoyl-CoA → hydrogen peroxide + trans-icos-2-enoyl-CoA | peroxisome | 1.3.3.6 | POX1 | 12697341
acetyl-CoA C-acyltransferase (docosanoyl-CoA) | CoA + 3-oxotetracosanoyl-CoA → acetyl-CoA + docosanoyl-CoA | peroxisome | 2.3.1.16 | POT1 | 12697341
acyl-CoA oxidase (docosanoyl-CoA) | oxygen + docosanoyl-CoA → hydrogen peroxide + trans-docos-2-enoyl-CoA | peroxisome | 1.3.3.6 | POX1 | 12697341
acetyl-CoA C-acyltransferase (cis-tetradec-7-enoyl-CoA) | CoA + 3-oxo-cis-hexadec-9-enoyl-CoA → acetyl-CoA + cis-tetradec-7-enoyl-CoA | peroxisome | 2.3.1.16 | POT1 | 12697341
acyl-CoA oxidase (cis-tetradec-7-enoyl-CoA) | oxygen + cis-tetradec-7-enoyl-CoA → hydrogen peroxide + trans-2,cis-7-tetradecadienoyl-CoA | peroxisome | 1.3.3.6 | POX1 | 12697341
acetyl-CoA C-acyltransferase (cis-dodec-5-enoyl-CoA) | CoA + 3-oxo-cis-tetradec-7-enoyl-CoA → acetyl-CoA + cis-dodec-5-enoyl-CoA | peroxisome | 2.3.1.16 | POT1 | 12697341
acyl-CoA oxidase (cis-dodec-5-enoyl-CoA) | oxygen + cis-dodec-5-enoyl-CoA → hydrogen peroxide + trans-2,cis-5-dodecadienoyl-CoA | peroxisome | 1.3.3.6 | POX1 | 12697341
delta3,delta2-enoyl-CoA isomerase (trans-2,cis-5-dodecadienoyl-CoA) | trans-2,cis-5-dodecadienoyl-CoA → trans-3,cis-5-dodecadienoyl-CoA | peroxisome | 5.3.3.8 | ECI1 | 12697341
acetyl-CoA C-acyltransferase (cis-dec-3-enoyl-CoA) | CoA + 3-oxo-cis-dodec-5-enoyl-CoA → acetyl-CoA + cis-dec-3-enoyl-CoA | peroxisome | 2.3.1.16 | POT1 | 12697341
delta3,delta2-enoyl-CoA isomerase (cis-dec-3-enoyl-CoA) | cis-dec-3-enoyl-CoA → trans-dec-2-enoyl-CoA | peroxisome | 5.3.3.8 | ECI1 | 12697341
acetyl-CoA C-acyltransferase (cis-hexadec-7-enoyl-CoA) | CoA + 3-oxo-cis-octadec-9-enoyl-CoA → acetyl-CoA + cis-hexadec-7-enoyl-CoA | peroxisome | 2.3.1.16 | POT1 | 12697341
acyl-CoA oxidase (cis-hexadec-7-enoyl-CoA) | oxygen + cis-hexadec-7-enoyl-CoA → hydrogen peroxide + trans-2,cis-7-hexadecadienoyl-CoA | peroxisome | 1.3.3.6 | POX1 | 12697341
acetyl-CoA C-acyltransferase (cis-tetradec-5-enoyl-CoA) | CoA + 3-oxo-cis-hexadec-7-enoyl-CoA → acetyl-CoA + cis-tetradec-5-enoyl-CoA | peroxisome | 2.3.1.16 | POT1 | 12697341
acyl-CoA oxidase (cis-tetradec-5-enoyl-CoA) | oxygen + cis-tetradec-5-enoyl-CoA → hydrogen peroxide + trans-2,cis-5-tetradecadienoyl-CoA | peroxisome | 1.3.3.6 | POX1 | 12697341
delta3,delta2-enoyl-CoA isomerase (trans-2,cis-5-tetradecadienoyl-CoA) | trans-2,cis-5-tetradecadienoyl-CoA → trans-3,cis-5-tetradecadienoyl-CoA | peroxisome | 5.3.3.8 | ECI1 | 12697341
acetyl-CoA C-acyltransferase (cis-dodec-3-enoyl-CoA) | CoA + 3-oxo-cis-tetradec-5-enoyl-CoA → acetyl-CoA + cis-dodec-3-enoyl-CoA | peroxisome | 2.3.1.16 | POT1 | 12697341
delta3,delta2-enoyl-CoA isomerase (cis-dodec-3-enoyl-CoA) | cis-dodec-3-enoyl-CoA → trans-dodec-2-enoyl-CoA | peroxisome | 5.3.3.8 | ECI1 | 12697341
delta3,delta2-enoyl-CoA isomerase (trans-dodec-3-enoyl-CoA) | trans-dodec-3-enoyl-CoA → trans-dodec-2-enoyl-CoA | peroxisome | 5.3.3.8 | ECI1 | 12697341
delta3,delta2-enoyl-CoA isomerase (trans-tetradec-3-enoyl-CoA) | trans-tetradec-3-enoyl-CoA → trans-tetradec-2-enoyl-CoA | peroxisome | 5.3.3.8 | ECI1 | 12697341
alcohol dehydrogenase (ethanol to acetaldehyde) | ethanol + NAD → acetaldehyde + H+ + NADH | cytoplasm | 1.1.1.1 | ADH2 | 12702265
alcohol dehydrogenase, (acetaldehyde to ethanol) | acetaldehyde + H+ + NADH → ethanol + NAD | cytoplasm | 1.1.1.1 | ADH5 or ADH1 | 12499363

Genes: POT1, ERG10, POX1, ADH2, ADH4, ADH3, ADH5, SFA1, ADH1, ALD6, ALD4, ALD5, FAA2, DIT2, DIT1, FAA1, FAA4, FAA3, ECI1